Gut microbiome atlas model msp_1415: Riboflavin metabolism
Organism: Firmicutes bacterium UBA1702 (metagenomic species pangenome msp_1415)
8 reactions.
The model file names no subsystems; reactions are grouped by the subsystem or pathway that their identifiers have in BiGG, VMH, KEGG or MetaCyc, so a group may be only a fragment of its pathway.

reaction | equation | compartment | EC | gene rule | PMID
rxn00300: GTP 7,8-8,9-dihydrolase (pyrophosphate-forming) | 3 H2O + GTP → PPi + Formate + H+ + 2,5-Diamino-6-(5'-phosphoribosylamino)-4-pyrimidineone | cytosol | 3.5.4.25 | - | -
rxn02475: 2,5-Diamino-6-hydroxy-4-(5-phosphoribosylamino)-pyrimidine | H2O + H+ + 2,5-Diamino-6-(5'-phosphoribosylamino)-4-pyrimidineone → NH3 + 5-Amino-6--5-phosphoribosylaminouracil | cytosol | 3.5.4.26 | - | -
rxn02474: 5-amino-6-(5-phosphoribitylamino)uracil:NADP+ 1'-oxidoreductase | NADPH + H+ + 5-Amino-6--5-phosphoribosylaminouracil → NADP + 5-Amino-6--5-phosphoribitylaminouracil | cytosol | 1.1.1.193 | - | -
rxn05039: pyrimidine phosphatase | H2O + 5-Amino-6--5-phosphoribitylaminouracil → Phosphate + H+ + 4--1-D-Ribitylamino-5-aminouracil | cytosol | 3.1.3.- | - | -
rxn03080: 6,7-Dimethyl-8-(1-D-ribityl)lumazine:6,7-dimethyl-8-(1-D-ribityl) | 4--1-D-Ribitylamino-5-aminouracil + 3-4-dihydroxy-2-butanone4-phosphate ⇌ 2 H2O + Phosphate + H+ + 6-7-Dimethyl-8--1-D-ribityllumazine | cytosol | 2.5.1.9 | - | -
rxn00392: ATP:riboflavin 5'-phosphotransferase | ATP + Riboflavin → ADP + FMN | cytosol | 2.7.1.26 | - | -
rxn00122: ATP:FMN adenylyltransferase | ATP + FMN → PPi + FAD | cytosol | 2.7.7.2 | - | -
rxn05040: 3,4-Dihydroxy-2-butanone 4-phosphate synthase | D-Ribulose5-phosphate → Formate + H+ + 3-4-dihydroxy-2-butanone4-phosphate | cytosol | 4.1.99.12 | - | -